GCA_009680455.1 (dienerlab/2026_strain_course): PWY-8140
Organism: an organism or community that the file does not name
5 reactions and 1 gene.

- L-Glutamine <-> D-Glutamine in the cytosol. glutamine racemase (EC 5.1.1.10, 5.1.1.1), encoded by WKRD01000003_1_311.
- L-Serine <-> D-Serine in the cytosol. serine racemase (EC 5.1.1.10, 5.1.1.1), encoded by WKRD01000003_1_311.
- Ornithine <-> D-Ornithine in the cytosol. ornithine racemase (EC 5.1.1.10, 5.1.1.1), encoded by WKRD01000003_1_311.
- L-Cysteine <-> D-Cysteine in the cytosol. 2-Amino-3-mercaptopropionic acid racemase (EC 5.1.1.10, 5.1.1.1), encoded by WKRD01000003_1_311.
- L-Amino acid <-> D-Amino acid in the cytosol. amino-acid racemase (EC 5.1.1.10, 5.1.1.1), encoded by WKRD01000003_1_311.